Path2Models BMID000000140423: Reactions with no subsystem (part 6 of 7)
Organism: Pseudomonas putida (strain GB-1)
903 reactions and 764 genes.

644. MNXR23091_i, EC 1.2.1.-
   2 H2O + L-1-piperideine-6-carboxylate + NAD(+) ⇌ H(+) + NADH(2-) + L-2-aminoadipate  (intracellular)
   Genes: MetaCyc_GIXB_5395_MONOMER

645. MNXR20704_i, EC 1.2.1.3
   H2O + octanal + NAD(+) ⇌ 2 H(+) + NADH(2-) + octanoate  (intracellular)
   Genes: MetaCyc_GIXB_607_MONOMER or MetaCyc_GIXB_771_MONOMER or MetaCyc_GIXB_1925_MONOMER or MetaCyc_GIXB_2246_MONOMER or MetaCyc_GIXB_2285_MONOMER or MetaCyc_GIXB_2322_MONOMER or MetaCyc_GIXB_2374_MONOMER or MetaCyc_GIXB_2553_MONOMER or MetaCyc_GIXB_2686_MONOMER or MetaCyc_GIXB_2763_MONOMER or MetaCyc_GIXB_3080_MONOMER or MetaCyc_GIXB_3158_MONOMER or MetaCyc_GIXB_3179_MONOMER or MetaCyc_GIXB_3300_MONOMER or MetaCyc_GIXB_3305_MONOMER or MetaCyc_GIXB_3309_MONOMER or MetaCyc_GIXB_3571_MONOMER or MetaCyc_GIXB_4179_MONOMER or MetaCyc_GIXB_4205_MONOMER or MetaCyc_GIXB_5255_MONOMER or MetaCyc_GIXB_5395_MONOMER or MetaCyc_GIXB_5415_MONOMER or MetaCyc_GIXB_2534_MONOMER

646. RXN66-479
   phytenal: C20H38O + NAD(+) + H2O ⇌ phytenate: C20H37O2 + NADH(2-) + 2 H(+)  (intracellular)
   Genes: MetaCyc_GIXB_2534_MONOMER

647. MNXR62414_i, EC 1.2.1.3
   2 H(+) + NADH(2-) + (2-trans-6-trans)-farnesoate ⇌ (2E,6E)-farnesal + H2O + NAD(+)  (intracellular)

648. MNXR64144_i, EC 1.2.1.-
   H2O + fatty aldehyde + NAD(+) ⇌ 2 H(+) + NADH(2-) + a 2,3,4-saturated fatty acid  (intracellular)

649. MNXR61858_i, EC 6.2.1.3
   diphosphate(3-) + AMP + a 2,3,4-saturated fatty acyl CoA ⇌ CoA + ATP + a 2,3,4-saturated fatty acid  (intracellular)
   Genes: MetaCyc_GIXB_835_MONOMER or MetaCyc_GIXB_2242_MONOMER or MetaCyc_GIXB_2429_MONOMER or MetaCyc_GIXB_2539_MONOMER or MetaCyc_GIXB_2864_MONOMER or MetaCyc_GIXB_4126_MONOMER or MetaCyc_GIXB_4127_MONOMER

650. MNXR64197_i, EC 3.1.2.2
   H2O + a 2,3,4-saturated fatty acyl CoA ⇌ H(+) + CoA + a 2,3,4-saturated fatty acid  (intracellular)
   Genes: MetaCyc_GIXB_4858_MONOMER

651. MNXR24001_i, EC 1.2.1.3
   H2O + NAD(+) + 3-dimethylsulfoniopropionaldehyde ⇌ 2 H(+) + NADH(2-) + S,S-dimethyl-beta-propiothetin  (intracellular)
   Genes: MetaCyc_GIXB_2534_MONOMER

652. MNXR22555_i, EC 1.2.1.3
   H2O + D-glyceraldehyde 3-phosphate + NAD(+) ⇌ 2 H(+) + NADH(2-) + 3-phospho-D-glycerate  (intracellular)
   Genes: MetaCyc_GIXB_2534_MONOMER

653. MNXR22320_i, EC 1.1.1.35
   H(+) + NADH(2-) + 3,24-dioxocholest-4-en-26-oyl-CoA ⇌ NAD(+) + 24-hydroxy-3-oxocholest-4-en-26-oyl-CoA  (intracellular)
   Genes: MetaCyc_GIXB_337_MONOMER

654. MNXR61444_i, EC 1.1.1.211, 1.1.1.35
   H(+) + NADH(2-) + 3-oxo-fatty acyl-CoA(4-) ⇌ a (3S)-3-hydroxyacyl-CoA + NAD(+)  (intracellular)
   Genes: MetaCyc_GIXB_337_MONOMER

655. MNXR20333_i, EC 4.2.1.17, 4.2.1.74
   H2O + a trans-2-enoyl-CoA ⇌ a (3S)-3-hydroxyacyl-CoA  (intracellular)
   Genes: MetaCyc_GIXB_1458_MONOMER or MetaCyc_GIXB_1894_MONOMER or MetaCyc_GIXB_2234_MONOMER or MetaCyc_GIXB_2240_MONOMER or MetaCyc_GIXB_2497_MONOMER or MetaCyc_GIXB_2673_MONOMER or MetaCyc_GIXB_2686_MONOMER or MetaCyc_GIXB_3691_MONOMER or MetaCyc_GIXB_4475_MONOMER

656. MNXR20609_i, EC 5.1.2.3
   a (3R)-3-hydroxyacyl-CoA ⇌ a (3S)-3-hydroxyacyl-CoA  (intracellular)
   Genes: MetaCyc_GIXB_1727_MONOMER

657. MNXR22324_i, EC 1.1.1.35
   H(+) + NADH(2-) + 3,22-dioxochol-4-en-24-oyl-CoA ⇌ NAD(+) + 22-hydroxy-3-oxochol-4-en-24-oyl-CoA  (intracellular)
   Genes: MetaCyc_GIXB_337_MONOMER

658. MNXR22345_i, EC 1.1.1.35
   H(+) + NADH(2-) + 3-[(3aS,4S,5R,7aS)-5-hydroxy-7a-methyl-1-oxo-octahydro-1H-inden-4-yl]-3-oxopropanoyl-CoA ⇌ NAD(+) + 3-[(3aS,4S,5R,7aS)-5-hydroxy-7a-methyl-1-oxo-octahydro-1H-inden-4-yl]-3-hydroxypropanoyl-CoA  (intracellular)
   Genes: MetaCyc_GIXB_337_MONOMER

659. MNXR22344_i, EC 4.2.1.-
   H2O + (2E)-3-[(3aS,4S,5R,7aS)-5-hydroxy-7a-methyl-1-oxo-octahydro-1H-inden-4-yl]prop-2-enoyl-CoA ⇌ 3-[(3aS,4S,5R,7aS)-5-hydroxy-7a-methyl-1-oxo-octahydro-1H-inden-4-yl]-3-hydroxypropanoyl-CoA  (intracellular)

660. MNXR21331_i, EC 1.1.1.35
   H(+) + NADH(2-) + 4-hydroxybenzoyl-acetyl-CoA ⇌ 3-(4-hydroxyphenyl)-3-hydroxy-propionyl-CoA + NAD(+)  (intracellular)
   Genes: MetaCyc_GIXB_337_MONOMER

661. MNXR21330_i, EC 4.2.1.17
   H2O + 4-coumaroyl-CoA ⇌ 3-(4-hydroxyphenyl)-3-hydroxy-propionyl-CoA  (intracellular)
   Genes: MetaCyc_GIXB_1458_MONOMER or MetaCyc_GIXB_1894_MONOMER or MetaCyc_GIXB_2234_MONOMER or MetaCyc_GIXB_2240_MONOMER or MetaCyc_GIXB_2497_MONOMER or MetaCyc_GIXB_2673_MONOMER or MetaCyc_GIXB_2686_MONOMER or MetaCyc_GIXB_3691_MONOMER or MetaCyc_GIXB_4475_MONOMER

662. MNXR62629_i, EC 1.1.1.35
   H(+) + NADH(2-) + 3-oxohexanoyl-CoA ⇌ (S)-3-hydroxyhexanoyl-CoA + NAD(+)  (intracellular)

663. MNXR62610_i, EC 1.1.1.35
   H(+) + NADH(2-) + 3-oxodecanoyl-CoA ⇌ (S)-3-hydroxydecanoyl-CoA + NAD(+)  (intracellular)

664. MNXR62429_i, EC 1.1.1.35
   H(+) + NADH(2-) + acetoacetyl-CoA ⇌ (S)-3-hydroxybutanoyl-CoA(4-) + NAD(+)  (intracellular)

665. MNXR61626_i, EC 1.1.1.157
   H(+) + NADPH + acetoacetyl-CoA ⇌ (S)-3-hydroxybutanoyl-CoA(4-) + NADP(+)  (intracellular)
   Genes: MetaCyc_GIXB_337_MONOMER or MetaCyc_GIXB_2208_MONOMER or MetaCyc_GIXB_2674_MONOMER

666. RXN-14014
   (S)-2,3,4,5-tetrahydrodipicolinate(2-) + NADP(+) + H2O ⇌ (4S)-4-hydroxy-2,3,4,5-tetrahydro-(2S)-dipicolinate + NADPH + H(+)  (intracellular)
   Genes: MetaCyc_GIXB_4809_MONOMER

667. MNXR62581_i, EC 1.6.5.2
   H(+) + plastoquinone-9 + NADPH ⇌ plastoquinol-9 + NADP(+)  (intracellular)

668. 2-dehydro-D-gluconate:NADP+ 2-oxidoreductase, EC 1.1.1.274
   H(+) + NADPH + 2,5-didehydro-D-gluconate ⇌ NADP(+) + 2-dehydro-D-gluconate  (intracellular)
   Genes: MetaCyc_GIXB_2036_MONOMER

669. RXN0-7020
   2-dehydro-L-idonate + NADP(+) ⇌ 2,5-didehydro-D-gluconate + NADPH + H(+)  (intracellular)
   Genes: MetaCyc_GIXB_2036_MONOMER

670. 5-dehydro-D-gluconate:NADP+ 2-oxidoreductase, EC 1.1.1.-, 1.1.1.215
   H(+) + NADPH + 2,5-didehydro-D-gluconate ⇌ NADP(+) + 5-dehydro-D-gluconate  (intracellular)
   Genes: MetaCyc_GIXB_2036_MONOMER

671. MNXR63284_i, EC 1.1.1.36
   H(+) + NADPH + acetoacetyl-CoA ⇌ (R)-3-hydroxybutanoyl-CoA(4-) + NADP(+)  (intracellular)
   Genes: MetaCyc_GIXB_337_MONOMER

672. pyruvate carboxy-lyase (acetaldehyde-forming), EC 4.1.1.1, 4.1.1.7, 4.1.1.72, 4.1.1.74, 4.1.1.82
   H(+) + pyruvate ⇌ CO(2) + acetaldehyde  (intracellular)
   Genes: MetaCyc_GIXB_3209_MONOMER

673. MNXR19333_i, EC 1.13.12.16
   nitroethane + dioxygen ⇌ nitrite + acetaldehyde + MNXM9214_i  (intracellular)
   Genes: MetaCyc_GIXB_470_MONOMER or MetaCyc_GIXB_3602_MONOMER

674. MNXR1047_i, EC 1.11.1.6
   2 H2O + acetaldehyde ⇌ hydrogen peroxide + ethanol  (intracellular)
   Genes: MetaCyc_GIXB_2291_MONOMER or MetaCyc_GIXB_130_MONOMER or MetaCyc_GIXB_527_MONOMER

675. MNXR23435_i, EC 3.1.3.1
   ethanol + phosphate ⇌ ethyl phosphate(2-) + H2O  (intracellular)
   Genes: MetaCyc_GIXB_955_MONOMER

676. MNXR24053_i
   CO(2) + Cl(-) + protoanemonin ⇌ (2-chloro-5-oxo-2,5-dihydro-2-furyl)acetate  (intracellular)
   Genes: MetaCyc_GIXB_2264_MONOMER

677. MNXR13050_i
   H2O + (2-chloro-5-oxo-2,5-dihydro-2-furyl)acetate ⇌ 2 H(+) + Cl(-) + maleylacetate  (intracellular)

678. 1-Carboxyvinyl carboxyphosphonate phosphorylmutase (decarboxylating), EC 2.7.8.23
   H(+) + 1-carboxylatovinyl carboxylatophosphonate(3-) ⇌ CO(2) + 3-[hydroxy(oxido)phosphoranyl]pyruvate(2-)  (intracellular)
   Genes: MetaCyc_GIXB_1145_MONOMER or MetaCyc_GIXB_4502_MONOMER

679. MNXR61825_i, EC 1.13.11.-
   H(+) + a sulfo-aldehyde intermediate ⇌ 2,3-dihydroxybenzenesulfonate + dioxygen  (intracellular)

680. MNXR55404_i, EC 1.14.14.5
   H(+) + H2O + glycolaldehyde + flavin mononucleotide + HSO(3)(-) ⇌ 2-hydroxyethane-1-sulfonate + FMNH2 + dioxygen  (intracellular)
   Genes: MetaCyc_GIXB_271_MONOMER or MetaCyc_GIXB_2594_MONOMER or MetaCyc_GIXB_3387_MONOMER or MetaCyc_GIXB_3390_MONOMER or MetaCyc_GIXB_3395_MONOMER or MetaCyc_GIXB_3401_MONOMER

681. MNXR55407_i, EC 1.14.14.5
   H(+) + butanal + H2O + flavin mononucleotide + HSO(3)(-) ⇌ FMNH2 + dioxygen + butane-1-sulfonate  (intracellular)

682. MNXR19275_i, EC 1.3.3.11
   H(+) + 6-(2-azaniumyl-2-carboxylatoethyl)-7,8-dioxo-1,2,3,4,7,8-hexahydroquinoline-2,4-dicarboxylate + 3 dioxygen ⇌ 4,5-dioxo-4,5-dihydro-1H-pyrrolo[2,3-f]quinoline-2,7,9-tricarboxylate + 2 H2O + 2 hydrogen peroxide  (intracellular)
   Genes: MetaCyc_GIXB_416_MONOMER

683. superoxide:superoxide oxidoreductase, EC 1.15.1.1
   2 H(+) + 2 superoxide ⇌ hydrogen peroxide + dioxygen  (intracellular)
   Genes: MetaCyc_GIXB_984_MONOMER or MetaCyc_GIXB_4551_MONOMER

684. MNXR37072_i, EC 4.4.1.-
   H2O + cystine zwitterion ⇌ NH4(+) + pyruvate + 3-disulfanyl-L-alanine zwitterion  (intracellular)
   Genes: MetaCyc_GIXB_4194_MONOMER

685. MNXR24226_i
   H(+) + NH4(+) ⇌ NH4(+)  (intracellular)

686. 2,3-diaminopropanoate ammonia-lyase (adding water; pyruvate-forming), EC 4.3.1.15
   H(+) + 3-amino-L-alanine + H2O ⇌ 2 NH4(+) + pyruvate  (intracellular)
   Genes: MetaCyc_GIXB_2636_MONOMER

687. MNXR37222_i, EC 2.5.1.61
   4 H(+) + H2O + 4 porphobilinogen(1-) ⇌ 4 H(+) + 4 NH4(+) + hydroxymethylbilane  (intracellular)
   Genes: MetaCyc_GIXB_219_MONOMER

688. MNXR32575_i, EC 4.2.1.75
   H2O + uroporphyrinogen III(8-) ⇌ hydroxymethylbilane  (intracellular)
   Genes: MetaCyc_GIXB_220_MONOMER

689. RXN-14033
   alpha-aminobutyric acid + H2O ⇌ 2-oxobutanoate + NH4(+) + 2 H(+)  (intracellular)
   Genes: MetaCyc_GIXB_4194_MONOMER or MetaCyc_GIXB_4619_MONOMER

690. MNXR22557_i
   pyruvate + hydroxylamine ⇌ H2O + pyruvate oxime  (intracellular)

691. MNXR61613_i, EC 2.7.3.9
   pyruvate + 3'-phospho-L-histidine ⇌ a [protein]-L-histidine + phosphoenolpyruvate  (intracellular)
   Genes: MetaCyc_GIXB_857_MONOMER or MetaCyc_GIXB_5282_MONOMER

692. MNXR19579_i, EC 2.7.13.3
   H(+) + a protein N-phospho-L-histidine + ADP ⇌ ATP + a [protein]-L-histidine  (intracellular)
   Genes: MetaCyc_GIXB_298_MONOMER or MetaCyc_GIXB_840_MONOMER or MetaCyc_GIXB_1486_MONOMER or MetaCyc_GIXB_1663_MONOMER or MetaCyc_GIXB_1719_MONOMER or MetaCyc_GIXB_2566_MONOMER or MetaCyc_GIXB_3044_MONOMER or MetaCyc_GIXB_1283_MONOMER or MetaCyc_GIXB_2238_MONOMER or MetaCyc_GIXB_3807_MONOMER or MetaCyc_GIXB_4447_MONOMER

693. MNXR62726_i, EC 6.2.1.3
   diphosphate(3-) + AMP + eicosapentaenoyl-CoA ⇌ CoA + all-cis-5,8,11,14,17-icosapentaenoate + ATP  (intracellular)
   Genes: MetaCyc_GIXB_835_MONOMER or MetaCyc_GIXB_2242_MONOMER or MetaCyc_GIXB_2429_MONOMER or MetaCyc_GIXB_2539_MONOMER or MetaCyc_GIXB_2864_MONOMER or MetaCyc_GIXB_4126_MONOMER or MetaCyc_GIXB_4127_MONOMER

694. GTP:GTP guanylyltransferase, EC 2.7.7.65
   2 diphosphate(3-) + c-di-GMP(2-) ⇌ 2 GTP  (intracellular)
   Genes: MetaCyc_GIXB_144_MONOMER or MetaCyc_GIXB_192_MONOMER or MetaCyc_GIXB_408_MONOMER or MetaCyc_GIXB_862_MONOMER or MetaCyc_GIXB_2110_MONOMER or MetaCyc_GIXB_2299_MONOMER or MetaCyc_GIXB_2393_MONOMER or MetaCyc_GIXB_2545_MONOMER or MetaCyc_GIXB_2726_MONOMER or MetaCyc_GIXB_3625_MONOMER or MetaCyc_GIXB_3628_MONOMER or MetaCyc_GIXB_4337_MONOMER or MetaCyc_GIXB_4350_MONOMER or MetaCyc_GIXB_4477_MONOMER or MetaCyc_GIXB_4552_MONOMER or MetaCyc_GIXB_4746_MONOMER or MetaCyc_GIXB_5400_MONOMER

695. MNXR62670_i, EC 6.2.1.3
   2 H(+) + 3-oxocholest-4-en-26-oate + CoA + ATP ⇌ diphosphate(3-) + AMP + 3-oxocholest-4-en-26-oyl-CoA  (intracellular)
   Genes: MetaCyc_GIXB_835_MONOMER or MetaCyc_GIXB_2242_MONOMER or MetaCyc_GIXB_2429_MONOMER or MetaCyc_GIXB_2539_MONOMER or MetaCyc_GIXB_2864_MONOMER or MetaCyc_GIXB_4126_MONOMER or MetaCyc_GIXB_4127_MONOMER

696. MNXR55347_i, EC 6.2.1.3
   diphosphate(3-) + AMP + α-linolenoyl-CoA ⇌ CoA + ATP + alpha-linolenate  (intracellular)
   Genes: MetaCyc_GIXB_835_MONOMER or MetaCyc_GIXB_2242_MONOMER or MetaCyc_GIXB_2429_MONOMER or MetaCyc_GIXB_2539_MONOMER or MetaCyc_GIXB_2864_MONOMER or MetaCyc_GIXB_4126_MONOMER or MetaCyc_GIXB_4127_MONOMER

697. MNXR22341_i, EC 6.2.1.3
   diphosphate(3-) + AMP + 3-[(3aS,4S,7aS)-7a-methyl-1,5-dioxo-octahydro-1H-inden-4-yl]propanoyl-CoA ⇌ CoA + ATP + 9,17-dioxo-1,2,3,4,10,19-hexanorandrostan-5-oate  (intracellular)
   Genes: MetaCyc_GIXB_835_MONOMER or MetaCyc_GIXB_2242_MONOMER or MetaCyc_GIXB_2429_MONOMER or MetaCyc_GIXB_2539_MONOMER or MetaCyc_GIXB_2864_MONOMER or MetaCyc_GIXB_4126_MONOMER or MetaCyc_GIXB_4127_MONOMER

698. MNXR2015_i, EC 6.2.1.3
   diphosphate(3-) + AMP + linoleoyl-CoA(4-) ⇌ CoA + linoleate + ATP  (intracellular)
   Genes: MetaCyc_GIXB_835_MONOMER or MetaCyc_GIXB_2242_MONOMER or MetaCyc_GIXB_2429_MONOMER or MetaCyc_GIXB_2539_MONOMER or MetaCyc_GIXB_2864_MONOMER or MetaCyc_GIXB_4126_MONOMER or MetaCyc_GIXB_4127_MONOMER

699. RXN66-483
   a 2-methyl branched 2,3,4-saturated fatty acid: + CoA + ATP ⇌ a 2-methyl branched 2,3,4-saturated fatty acyl-CoA: + diphosphate(3-) + AMP  (intracellular)
   Genes: MetaCyc_GIXB_835_MONOMER or MetaCyc_GIXB_2242_MONOMER or MetaCyc_GIXB_2429_MONOMER or MetaCyc_GIXB_2539_MONOMER or MetaCyc_GIXB_2864_MONOMER or MetaCyc_GIXB_4126_MONOMER or MetaCyc_GIXB_4127_MONOMER

700. MNXR1994_i, EC 6.2.1.3
   caprate + CoA + ATP ⇌ diphosphate(3-) + AMP + decanoyl-CoA  (intracellular)
   Genes: MetaCyc_GIXB_835_MONOMER or MetaCyc_GIXB_2242_MONOMER or MetaCyc_GIXB_2429_MONOMER or MetaCyc_GIXB_2539_MONOMER or MetaCyc_GIXB_2864_MONOMER or MetaCyc_GIXB_4126_MONOMER or MetaCyc_GIXB_4127_MONOMER

701. MNXR1984_i, EC 3.1.2.2, 3.1.2.20
   H2O + decanoyl-CoA ⇌ H(+) + caprate + CoA  (intracellular)

702. MNXR63196_i, EC 6.3.4.19
   2 H(+) + diphosphate(3-) + AMP + a [tRNAIle2]-2-lysidine34 ⇌ a [tRNAIle2]-cytidine34 + ATP + L-lysinium(1+)  (intracellular)
   Genes: MetaCyc_GIXB_1194_MONOMER

703. MNXR63935_i, EC 2.5.1.75
   Dimethylallyl diphosphate + polynucleotide ⇌ diphosphate(3-) + a tRNA containing N6-dimethylallyladenosine  (intracellular)
   Genes: MetaCyc_GIXB_5032_MONOMER

704. MNXR23630_i, EC 2.7.7.66
   diphosphate(3-) + a malonate decarboxylase holo-[acyl-carrier-protein] ⇌ a malonate decarboxylase apo-[acyl-carrier protein] + 2'-(5''-triphosphoribosyl)-3'-dephospho-CoA  (intracellular)
   Genes: MetaCyc_GIXB_2503_MONOMER

705. ATP:3'-dephospho-CoA 5-triphosphoribosyltransferase, EC 2.7.8.25
   adenine + 2'-(5''-triphosphoribosyl)-3'-dephospho-CoA ⇌ ATP + 3'-dephospho-CoA(2-)  (intracellular)
   Genes: MetaCyc_GIXB_2499_MONOMER

706. MNXR21418_i, EC 2.7.7.80
   a carboxy-adenylated small subunit of molybdopterin synthase + diphosphate(3-) ⇌ a small subunit of molybdopterin synthase + ATP  (intracellular)

707. MNXR63502_i, EC 2.7.7.75
   H(+) + ATP + molybdopterin(3-) ⇌ diphosphate(3-) + adenylyl-molybdopterin  (intracellular)

708. adenylyl-molybdopterin:molybdate molybdate transferase (AMP-forming), EC 2.10.1.1
   H(+) + molybdic acid + adenylyl-molybdopterin ⇌ 3 H(+) + AMP + H2O + MoO2-molybdopterin cofactor  (intracellular)
   Genes: MetaCyc_GIXB_1715_MONOMER

709. MNXR63932_i, EC 2.7.7.41
   H(+) + a 1,2-diacylglycerol-3-phosphate + CTP(3-) ⇌ diphosphate(3-) + a CDP-2,3,4-saturated-diacylglycerol  (intracellular)
   Genes: MetaCyc_GIXB_1182_MONOMER

710. diphosphate phosphohydrolase, EC 3.6.1.1
   H(+) + 2 phosphate ⇌ diphosphate(3-) + H2O  (intracellular)
   Genes: MetaCyc_GIXB_600_MONOMER

711. MNXR20176_i, EC 6.3.4.15
   a biotinylated [BCCP monomer] + diphosphate(3-) + AMP ⇌ a [biotin-carboxyl-carrier protein monomer] + ATP + biotin  (intracellular)
   Genes: MetaCyc_GIXB_480_MONOMER

712. MNXR62071_i, EC 2.7.7.19
   ATP + messenger RNA ⇌ diphosphate(3-) + messenger RNA  (intracellular)
   Genes: MetaCyc_GIXB_4777_MONOMER

713. MNXR20434_i, EC 2.7.7.42
   ATP + a glutamine synthase ⇌ diphosphate(3-) + adenylyl-glutamine synthase  (intracellular)
   Genes: MetaCyc_GIXB_377_MONOMER

714. MNXR63945_i, EC 3.1.7.2
   H(+) + diphosphate(3-) + GTP ⇌ H(+) + guanosine 3'-diphosphate 5'-triphosphate + H2O  (intracellular)
   Genes: MetaCyc_GIXB_5435_MONOMER

715. MNXR14612_i, EC 2.7.7.48, 2.7.7.6
   diphosphate(3-) + RNA ⇌ RNA + ribonucleoside triphosphate  (intracellular)
   Genes: MetaCyc_GIXB_494_MONOMER or MetaCyc_GIXB_495_MONOMER or MetaCyc_GIXB_525_MONOMER

716. MNXR61660_i, EC 3.1.27.1, 3.1.27.5
   RNA + H2O ⇌ a 3' phosphooligonucleotide + nucleoside 3'-phosphate  (intracellular)
   Genes: MetaCyc_GIXB_975_MONOMER or MetaCyc_GIXB_1521_MONOMER or MetaCyc_GIXB_4404_MONOMER

717. Nucleoside-2',3'-cyclic-phosphate 3'-nucleotidohydrolase, EC 3.1.4.16
   H2O + a nucleoside 2',3'-cyclic phosphate ⇌ H(+) + nucleoside 3'-phosphate  (intracellular)
   Genes: MetaCyc_GIXB_435_MONOMER

718. MNXR17217_i, EC 2.7.7.56, 2.7.7.8
   RNA + ribonucleoside diphosphate ⇌ RNA + phosphate  (intracellular)
   Genes: MetaCyc_GIXB_435_MONOMER or MetaCyc_GIXB_5427_MONOMER or MetaCyc_GIXB_4788_MONOMER

719. ATP:nucleoside-diphosphate phosphotransferase, EC 2.7.4.6
   H(+) + ATP + ribonucleoside diphosphate ⇌ ribonucleoside triphosphate + ADP  (intracellular)
   Genes: MetaCyc_GIXB_923_MONOMER

720. MNXR62144_i, EC 2.8.3.6
   succinate(2-) + 4-methyl-3-oxoadipyl-CoA ⇌ 4-methyl-3-oxoadipate + succinyl-CoA  (intracellular)
   Genes: MetaCyc_GIXB_3655_MONOMER

721. MNXR61631_i, EC 2.8.3.6
   3-oxoadipate + succinyl-CoA ⇌ 3-oxoadipyl-CoA(5-) + succinate(2-)  (intracellular)
   Genes: MetaCyc_GIXB_3655_MONOMER

722. MNXR63213_i, EC 2.3.1.174
   CoA + 3-oxoadipyl-CoA(5-) ⇌ acetyl-CoA(4-) + succinyl-CoA  (intracellular)
   Genes: MetaCyc_GIXB_4515_MONOMER

723. MNXR61630_i, EC 2.8.3.5
   3-oxo monocarboxylic acid + succinyl-CoA ⇌ 3-oxo-fatty acyl-CoA(4-) + succinate(2-)  (intracellular)
   Genes: MetaCyc_GIXB_2793_MONOMER or MetaCyc_GIXB_2794_MONOMER or MetaCyc_GIXB_3654_MONOMER

724. MNXR61995_i, EC 2.3.1.16
   CoA + 3-oxo-fatty acyl-CoA(4-) ⇌ acetyl-CoA(4-) + a 2,3,4-saturated fatty acyl CoA  (intracellular)
   Genes: MetaCyc_GIXB_4515_MONOMER or MetaCyc_GIXB_1728_MONOMER or MetaCyc_GIXB_2676_MONOMER

725. MNXR62627_i, EC 2.3.1.16
   CoA + 3-oxohexanoyl-CoA ⇌ acetyl-CoA(4-) + butanoyl-CoA  (intracellular)
   Genes: MetaCyc_GIXB_1728_MONOMER or MetaCyc_GIXB_2676_MONOMER

726. MNXR22325_i, EC 2.3.1.16
   CoA + 3,22-dioxochol-4-en-24-oyl-CoA ⇌ acetyl-CoA(4-) + 3-oxo-23,24-bisnorchol-4-en-22-oyl-CoA  (intracellular)
   Genes: MetaCyc_GIXB_4515_MONOMER or MetaCyc_GIXB_1728_MONOMER or MetaCyc_GIXB_2676_MONOMER

727. MNXR63113_i, EC 2.3.1.16
   CoA + 3-oxodecanoyl-CoA ⇌ acetyl-CoA(4-) + octanoyl-CoA(4-)  (intracellular)
   Genes: MetaCyc_GIXB_4515_MONOMER

728. MNXR21332_i, EC 2.3.1.16
   CoA + 4-hydroxybenzoyl-acetyl-CoA ⇌ acetyl-CoA(4-) + 4-hydroxybenzoyl-CoA(4-)  (intracellular)
   Genes: MetaCyc_GIXB_4515_MONOMER or MetaCyc_GIXB_1728_MONOMER or MetaCyc_GIXB_2676_MONOMER

729. MNXR64188_i, EC 6.2.1.4
   H(+) + CoA + succinate(2-) + GTP ⇌ GDP(2-) + phosphate + succinyl-CoA  (intracellular)
   Genes: MetaCyc_GIXB_3819_MONOMER

730. MNXR61980_i, EC 2.3.1.46
   CoA + O-succinyl-L-homoserinate(1-) ⇌ L-homoserine zwitterion + succinyl-CoA  (intracellular)

731. MNXR55552_i, EC 2.7.6.5
   H(+) + guanosine 3',5'-bis(diphosphate) + AMP ⇌ ATP + GDP(2-)  (intracellular)
   Genes: MetaCyc_GIXB_1288_MONOMER or MetaCyc_GIXB_5435_MONOMER

732. Itaconate:CoA ligase (GDP-forming), EC 6.2.1.4
   H(+) + CoA + itaconate(2-) + GTP ⇌ itaconyl-CoA(5-) + GDP(2-) + phosphate  (intracellular)
   Genes: MetaCyc_GIXB_3819_MONOMER

733. MNXR63988_i, EC 1.17.4.-
   H2O + dGDP + an oxidized NrdH glutaredoxin-like protein ⇌ GDP(2-) + a reduced NrdH glutaredoxin-like protein  (intracellular)

734. MNXR62119_i, EC 1.17.4.-
   CDP + an oxidized NrdH glutaredoxin-like protein ⇌ H2O + dCDP + a reduced NrdH glutaredoxin-like protein  (intracellular)

735. MNXR63986_i, EC 1.17.4.-
   UDP + a reduced NrdH glutaredoxin-like protein ⇌ H2O + dUDP + an oxidized NrdH glutaredoxin-like protein  (intracellular)

736. MNXR63987_i, EC 1.17.4.-
   H2O + dADP + an oxidized NrdH glutaredoxin-like protein ⇌ ADP + a reduced NrdH glutaredoxin-like protein  (intracellular)

737. MNXR63944_i, EC 2.8.1.-
   H(+) + thioredoxin disulfide + HSO(3)(-) + hydrogen sulfide ⇌ thioredoxin + trioxidosulfanidosulfate(1-)  (intracellular)
   Genes: MetaCyc_GIXB_439_MONOMER

738. 2'-Deoxyribonucleoside diphosphate:oxidized-thioredoxin 2'-oxidoreductase, EC 1.17.4.1
   thioredoxin + ribonucleoside diphosphate ⇌ thioredoxin disulfide + H2O + 2'-deoxyribonucleoside diphosphate  (intracellular)
   Genes: MetaCyc_GIXB_4310_MONOMER or MetaCyc_GIXB_4312_MONOMER

739. MNXR63596_i, EC 1.8.4.11
   thioredoxin + a protein-L-methionine-(S)-S-oxide ⇌ thioredoxin disulfide + H2O + L-methionine zwitterion  (intracellular)
   Genes: MetaCyc_GIXB_373_MONOMER or MetaCyc_GIXB_1484_MONOMER

740. MNXR61744_i, EC 3.4.11.18
   H2O + a protein with N-terminal methionine ⇌ L-methionine zwitterion + a peptide  (intracellular)
   Genes: MetaCyc_GIXB_1175_MONOMER or MetaCyc_GIXB_1336_MONOMER

741. MNXR61786_i, EC 3.4.21.89
   H2O + a peptide with a leader sequence ⇌ a leader sequence + a peptide  (intracellular)
   Genes: MetaCyc_GIXB_4452_MONOMER

742. MNXR61742_i, EC 3.4.11.15, 3.4.11.20, 3.4.11.21, 3.4.11.3, 3.4.11.6, 3.4.18.1, 3.4.21.-, 3.4.21.1, 3.4.21.10, 3.4.21.100, 3.4.21.102, 3.4.21.103, 3.4.21.106, 3.4.21.107, 3.4.21.108, 3.4.21.109, 3.4.21.112, 3.4.21.117, 3.4.21.118, 3.4.21.12, 3.4.21.19, 3.4.21.2, 3.4.21.20, 3.4.21.25, 3.4.21.26, 3.4.21.3, 3.4.21.34, 3.4.21.35, 3.4.21.36, 3.4.21.37, 3.4.21.39, 3.4.21.4, 3.4.21.48, 3.4.21.49, 3.4.21.50, 3.4.21.53, 3.4.21.57, 3.4.21.59, 3.4.21.61, 3.4.21.62, 3.4.21.63, 3.4.21.64, 3.4.21.65, 3.4.21.66, 3.4.21.67, 3.4.21.70, 3.4.21.71, 3.4.21.76, 3.4.21.78, 3.4.21.79, 3.4.21.80, 3.4.21.81, 3.4.21.82, 3.4.21.90, 3.4.21.91, 3.4.21.92, 3.4.21.93, 3.4.21.94, 3.4.21.96, 3.4.21.97, 3.4.21.99, 3.4.22.1, 3.4.22.10, 3.4.22.15, 3.4.22.16, 3.4.22.2, 3.4.22.25, 3.4.22.27, 3.4.22.3, 3.4.22.30, 3.4.22.31, 3.4.22.32, 3.4.22.33, 3.4.22.34, 3.4.22.35, 3.4.22.37, 3.4.22.38, 3.4.22.39, 3.4.22.41, 3.4.22.42, 3.4.22.43, 3.4.22.44, 3.4.22.46, 3.4.22.47, 3.4.22.48, 3.4.22.50, 3.4.22.51, 3.4.22.52, 3.4.22.6, 3.4.22.67, 3.4.22.7, 3.4.22.8, 3.4.23.1, 3.4.23.12, 3.4.23.16, 3.4.23.18, 3.4.23.19, 3.4.23.2, 3.4.23.20, 3.4.23.21, 3.4.23.22, 3.4.23.23, 3.4.23.24, 3.4.23.25, 3.4.23.26, 3.4.23.28, 3.4.23.29, 3.4.23.3, 3.4.23.30, 3.4.23.31, 3.4.23.32, 3.4.23.34, 3.4.23.40, 3.4.23.41, 3.4.23.42, 3.4.23.44, 3.4.23.47, 3.4.23.49, 3.4.23.5, 3.4.24.1, 3.4.24.11, 3.4.24.12, 3.4.24.15, 3.4.24.17, 3.4.24.18, 3.4.24.20, 3.4.24.21, 3.4.24.22, 3.4.24.23, 3.4.24.24, 3.4.24.25, 3.4.24.26, 3.4.24.27, 3.4.24.28, 3.4.24.29, 3.4.24.30, 3.4.24.31, 3.4.24.33, 3.4.24.34, 3.4.24.35, 3.4.24.36, 3.4.24.37, 3.4.24.38, 3.4.24.39, 3.4.24.40, 3.4.24.41, 3.4.24.42, 3.4.24.43, 3.4.24.44, 3.4.24.45, 3.4.24.46, 3.4.24.47, 3.4.24.48, 3.4.24.49, 3.4.24.50, 3.4.24.51, 3.4.24.52, 3.4.24.53, 3.4.24.54, 3.4.24.6, 3.4.24.60, 3.4.24.61, 3.4.24.62, 3.4.24.63, 3.4.24.65, 3.4.24.66, 3.4.24.67, 3.4.24.69, 3.4.24.72, 3.4.24.73, 3.4.24.74, 3.4.24.78, 3.4.24.81, 3.4.24.83, 3.4.24.85, 3.4.25.1, 5.3.4.1
   protein polypeptide chain ⇌ a peptide  (intracellular)
   Genes: MetaCyc_GIXB_1964_MONOMER or MetaCyc_GIXB_4439_MONOMER or MetaCyc_GIXB_3258_MONOMER or MetaCyc_GIXB_3618_MONOMER or MetaCyc_GIXB_1962_MONOMER or MetaCyc_GIXB_1357_MONOMER or MetaCyc_GIXB_1346_MONOMER or MetaCyc_GIXB_5194_MONOMER or MetaCyc_GIXB_2317_MONOMER

743. MNXR61783_i, EC 3.4.21.83, 3.4.24.16, 3.4.24.70
   oligopeptide ⇌ a peptide  (intracellular)
   Genes: MetaCyc_GIXB_3258_MONOMER or MetaCyc_GIXB_3618_MONOMER or MetaCyc_GIXB_4175_MONOMER or MetaCyc_GIXB_111_MONOMER

744. MNXR61747_i, EC 3.4.11.5
   L-proline + a peptide ⇌ a L-prolyl peptide + H2O  (intracellular)
   Genes: MetaCyc_GIXB_5163_MONOMER

745. MNXR61739_i, EC 3.4.11.1, 3.4.11.14, 3.4.11.16, 3.4.11.9, 3.4.16.5, 3.4.17.1, 3.4.17.18, 3.4.17.19
   H2O + a peptide ⇌ an L-amino acid + a peptide  (intracellular)
   Genes: MetaCyc_GIXB_1017_MONOMER

746. MNXR61958_i, EC 2.3.2.2
   5-L-glutamyl amino acid + a peptide ⇌ a (5-L-glutamyl)-L-peptide + an L-amino acid  (intracellular)
   Genes: MetaCyc_GIXB_2449_MONOMER or MetaCyc_GIXB_4732_MONOMER

747. MNXR61750_i, EC 3.4.13.19
   dipeptide ⇌ 2 an L-amino acid  (intracellular)
   Genes: MetaCyc_GIXB_342_MONOMER

748. MNXR61806_i, EC 3.4.24.32, 3.5.1.28
   H2O + peptidoglycan ⇌ N-acetylmuramate + a peptide  (intracellular)
   Genes: MetaCyc_GIXB_145_MONOMER or MetaCyc_GIXB_5034_MONOMER

749. MNXR61801_i, EC 3.4.23.43
   a cleaved type IV prepillin + a peptide ⇌ a type IV prepillin  (intracellular)
   Genes: MetaCyc_GIXB_705_MONOMER

750. MNXR61807_i, EC 3.4.24.-, 3.4.24.55, 3.4.24.76, 3.4.24.77
   H2O + protein polypeptide chain ⇌ a peptide  (intracellular)
   Genes: MetaCyc_GIXB_3258_MONOMER or MetaCyc_GIXB_3618_MONOMER

751. MNXR61809_i, EC 3.4.24.57
   H2O + a O-sialoglycoprotein ⇌ a peptide  (intracellular)
   Genes: MetaCyc_GIXB_431_MONOMER

752. MNXR61752_i, EC 3.4.14.1
   dipeptide ⇌ a peptide  (intracellular)
   Genes: MetaCyc_GIXB_1910_MONOMER

753. MNXR64198_i
   thioredoxin ⇌ thioredoxin disulfide + 2 e(-)  (intracellular)

754. MNXR24306_i, EC 3.1.26.12
   a polycistronic tRNA precursor ⇌ a polycistronic tRNA precursor + a tRNA precursor with a 5' extension and a long 3' trailer  (intracellular)
   Genes: MetaCyc_GIXB_975_MONOMER or MetaCyc_GIXB_1521_MONOMER or MetaCyc_GIXB_4404_MONOMER

755. Adenosine 3',5'-bisphosphate 3'-phosphohydrolase, EC 3.1.3.7
   H2O + adenosine 3',5'-bisphosphate ⇌ AMP + phosphate  (intracellular)
   Genes: MetaCyc_GIXB_295_MONOMER

756. MNXR61487_i, EC 2.1.1.63
   a DNA containing 6-O-methylguanine + peptidyl-cysteine ⇌ DNA (without 6-O-methylguanine) + a protein-S-methyl-L-cysteine  (intracellular)
   Genes: MetaCyc_GIXB_2862_MONOMER or MetaCyc_GIXB_4257_MONOMER or MetaCyc_GIXB_4716_MONOMER

757. MNXR62085_i, EC 2.4.2.29
   H(+) + queuine + a guanine34 in tRNA ⇌ guanine + queuosine at position 34 of a tRNA  (intracellular)
   Genes: MetaCyc_GIXB_907_MONOMER

758. MNXR49556_i
   an epoxyqueuosine34 in tRNA ⇌ queuosine at position 34 of a tRNA  (intracellular)
   Genes: MetaCyc_GIXB_5037_MONOMER

759. MNXR22911_i, EC 4.2.1.119
   H2O + a trans-2-enoyl-CoA ⇌ a (3R)-3-hydroxyacyl-CoA  (intracellular)
   Genes: MetaCyc_GIXB_1458_MONOMER or MetaCyc_GIXB_1894_MONOMER or MetaCyc_GIXB_2234_MONOMER or MetaCyc_GIXB_2240_MONOMER or MetaCyc_GIXB_2497_MONOMER or MetaCyc_GIXB_2673_MONOMER or MetaCyc_GIXB_2686_MONOMER or MetaCyc_GIXB_3691_MONOMER or MetaCyc_GIXB_4475_MONOMER

760. MNXR22956_i, EC 4.2.1.17
   a cis-2-enoyl-CoA + H2O ⇌ a (3R)-3-hydroxyacyl-CoA  (intracellular)
   Genes: MetaCyc_GIXB_1458_MONOMER or MetaCyc_GIXB_1894_MONOMER or MetaCyc_GIXB_2234_MONOMER or MetaCyc_GIXB_2240_MONOMER or MetaCyc_GIXB_2497_MONOMER or MetaCyc_GIXB_2673_MONOMER or MetaCyc_GIXB_2686_MONOMER or MetaCyc_GIXB_3691_MONOMER or MetaCyc_GIXB_4475_MONOMER

761. MNXR20332_i, EC 5.3.3.8
   a cis-3-enoyl-CoA ⇌ a trans-2-enoyl-CoA  (intracellular)
   Genes: MetaCyc_GIXB_1727_MONOMER

762. RXN-13908
   10-formyltetrahydrofolate-4a-carbinolamine: C20H21N7O8 ⇌ q-10-formyldihydrofolate: C20H19N7O7 + H2O  (intracellular)
   Genes: MetaCyc_GIXB_4066_MONOMER

763. MNXR57496_i, EC 1.11.1.11
   H(+) + ascorbate + L-dehydroascorbate ⇌ 2 Ascorbate radical  (intracellular)

764. MNXR56782_i, EC 1.11.1.11
   2 H2O + 2 Ascorbate radical ⇌ 2 H(+) + 2 ascorbate + hydrogen peroxide  (intracellular)